Pathway: Sphingolipid metabolism - Bacillus subtilis subsp. subtilis 6051-HGW
KEGG pathway bsh00600
Organism: Bacillus subtilis subsp. subtilis 6051-HGW (Prokaryotes > Bacteria > Bacilli > Bacillus)
The steps and any description are KEGG's general ones. This genome's genes are matched to them by orthology.
Class: Metabolism > Lipid metabolism

## Reactions
Digalactosylceramide => Galactosylceramide. Digalactosylceramide + H2O <=> Galactosylceramide + D-Galactose (R04019, EC 3.2.1.22). Catalysed by alpha-galactosidase: melA (BSU6051_30300).
Lactosylceramide => Glucosylceramide. Lactosylceramide + H2O <=> Glucosylceramide + D-Galactose (R03355, EC 3.2.1.23). Catalysed by beta-galactosidase: yesZ (BSU6051_07080).
alpha-D-Galactosyl-(1->4)-beta-D-galactosyl-(1->4)-beta-D-glucosyl-(1<->1)-ceramide => Lactosylceramide. alpha-D-Galactosyl-(1->4)-beta-D-galactosyl-(1->4)-beta-D-glucosyl-(1<->1)-ceramide + H2O <=> D-Galactose + Lactosylceramide (R03618, EC 3.2.1.22). Catalysed by alpha-galactosidase: melA.
